Pathway: Microbial metabolism in diverse environments - Microbulbifer thermotolerans (part 2 of 2)
KEGG pathway mthd01120
Organism: Microbulbifer thermotolerans (Prokaryotes > Bacteria > other Gammaproteobacteria > Microbulbifer)
Derived from the reference map by orthology, which does not show that the pathway is active here.

Further reactions
Pyruvate <=> Acetyl-CoA. Pyruvate + CoA + NAD+ <=> Acetyl-CoA + CO2 + NADH + H+ (R00209, EC 1.2.1.104). Catalysed by pyruvate dehydrogenase E1 component: aceE (A3224_12375); dihydrolipoyl dehydrogenase: A3224_05420; pyruvate dehydrogenase E2 component (dihydrolipoyllysine-residue acetyltransferase): A3224_12370.
Succinate semialdehyde <=> Succinate. Succinate semialdehyde + NAD+ + H2O <=> Succinate + NADH + H+ (R00713, EC 1.2.1.16). Catalysed by succinate-semialdehyde dehydrogenase / glutarate-semialdehyde dehydrogenase: A3224_10180, gabD.
Succinate semialdehyde <=> Succinate. Succinate semialdehyde + NADP+ + H2O <=> Succinate + NADPH + H+ (R00714, EC 1.2.1.16, 1.2.1.79). Catalysed by succinate-semialdehyde dehydrogenase / glutarate-semialdehyde dehydrogenase: A3224_10180, gabD.
L-Glutamate <=> L-Glutamine. 2 L-Glutamate + NADP+ <=> L-Glutamine + 2-Oxoglutarate + NADPH + H+ (R00114, EC 1.4.1.13). Catalysed by glutamate synthase (NADPH) large chain: gltB; glutamate synthase (NADPH) small chain: A3224_01090.
L-Glutamate <=> 2-Oxoglutarate. L-Glutamate + NAD+ + H2O <=> 2-Oxoglutarate + Ammonia + NADH + H+ (R00243, EC 1.4.1.2). Catalysed by glutamate dehydrogenase: A3224_08730.
2-Oxoglutarate <=> Succinyl-CoA. 2-Oxoglutarate + CoA + NAD+ <=> Succinyl-CoA + CO2 + NADH + H+ (R08549, EC 1.2.1.105). Catalysed by 2-oxoglutarate dehydrogenase E1 component: A3224_05410; dihydrolipoyl dehydrogenase: A3224_05420; 2-oxoglutarate dehydrogenase E2 component (dihydrolipoamide succinyltransferase): A3224_05415.
L-Glutamate <=> 4-Aminobutanoate. L-Glutamate <=> 4-Aminobutanoate + CO2 (R00261, EC 4.1.1.15). Catalysed by glutamate decarboxylase: A3224_04325.
L-Glutamate <=> L-Glutamyl-tRNA(Glu). tRNA(Glu) + L-Glutamate + ATP <=> L-Glutamyl-tRNA(Glu) + Diphosphate + AMP (R05578, EC 6.1.1.17). Catalysed by glutamyl-tRNA synthetase: A3224_11720.
L-Glutamyl-tRNA(Glu) <=> (S)-4-Amino-5-oxopentanoate. L-Glutamyl-tRNA(Glu) + NADPH + H+ <=> (S)-4-Amino-5-oxopentanoate + tRNA(Glu) + NADP+ (R04109, EC 1.2.1.70). Catalysed by glutamyl-tRNA reductase: A3224_04880.
(S)-4-Amino-5-oxopentanoate <=> 5-Aminolevulinate. 5-Aminolevulinate <=> (S)-4-Amino-5-oxopentanoate (R02272, EC 5.4.3.8). Catalysed by glutamate-1-semialdehyde 2,1-aminomutase: A3224_02225.
5-Aminolevulinate <=> Porphobilinogen. 2 5-Aminolevulinate <=> Porphobilinogen + 2 H2O (R00036, EC 4.2.1.24). Catalysed by porphobilinogen synthase: A3224_02210.
Porphobilinogen <=> Hydroxymethylbilane. 4 Porphobilinogen + H2O <=> Hydroxymethylbilane + 4 Ammonia (R00084, EC 2.5.1.61). Catalysed by hydroxymethylbilane synthase: A3224_00990.
Hydroxymethylbilane <=> Uroporphyrinogen III. Hydroxymethylbilane <=> Uroporphyrinogen III + H2O (R03165, EC 4.2.1.75). Catalysed by uroporphyrinogen-III synthase: A3224_00985.
Uroporphyrinogen III <=> Precorrin 2. 2 S-Adenosyl-L-methionine + Uroporphyrinogen III <=> 2 S-Adenosyl-L-homocysteine + Precorrin 2 (R03194, EC 2.1.1.107). Catalysed by uroporphyrin-III C-methyltransferase / precorrin-2 dehydrogenase / sirohydrochlorin ferrochelatase: A3224_08050; uroporphyrin-III C-methyltransferase: A3224_00980.
Precorrin 2 <=> Sirohydrochlorin. Precorrin 2 + NAD+ <=> Sirohydrochlorin + NADH + H+ (R03947, EC 1.3.1.76). Catalysed by uroporphyrin-III C-methyltransferase / precorrin-2 dehydrogenase / sirohydrochlorin ferrochelatase: A3224_08050.
Isocitrate <=> Glyoxylate. Isocitrate <=> Succinate + Glyoxylate (R00479, EC 4.1.3.1). Catalysed by isocitrate/methylisocitrate lyase: A3224_07925.
3-Phospho-D-glycerate <=> 3-Phosphonooxypyruvate. 3-Phospho-D-glycerate + NAD+ <=> 3-Phosphonooxypyruvate + NADH + H+ (R01513, EC 1.1.1.95). Catalysed by D-3-phosphoglycerate dehydrogenase / 2-oxoglutarate reductase: A3224_14425.
Glycerone phosphate <=> Methylglyoxal. Glycerone phosphate <=> Methylglyoxal + Orthophosphate (R01016, EC 4.2.3.3). Catalysed by methylglyoxal synthase: A3224_02965.
D-Fructose 6-phosphate <=> D-Fructose 1,6-bisphosphate. Diphosphate + D-Fructose 6-phosphate <=> Orthophosphate + D-Fructose 1,6-bisphosphate (R00764, EC 2.7.1.90). Catalysed by ATP-dependent phosphofructokinase / diphosphate-dependent phosphofructokinase: A3224_04225.
D-Ribose 5-phosphate <=> 5-Phospho-alpha-D-ribose 1-diphosphate. ATP + D-Ribose 5-phosphate <=> AMP + 5-Phospho-alpha-D-ribose 1-diphosphate (R01049, EC 2.7.6.1). Catalysed by ribose-phosphate pyrophosphokinase: A3224_00320, A3224_04855.
Glutaconyl-1-CoA <=> Crotonoyl-CoA. Glutaconyl-1-CoA <=> Crotonoyl-CoA + CO2 (R03028, EC 1.3.8.6, 7.2.4.5). Catalysed by carboxybiotin decarboxylase: A3224_09760.
L-Serine <=> O-Acetyl-L-serine. L-Serine + Acetyl-CoA <=> O-Acetyl-L-serine + CoA (R00586, EC 2.3.1.30). Catalysed by serine O-acetyltransferase: A3224_01520, A3224_04200.
Hydrogen sulfide + O-Acetyl-L-serine <=> Acetate + L-Cysteine. O-Acetyl-L-serine + Hydrogen sulfide <=> L-Cysteine + Acetate (R00897, EC 2.5.1.47). Catalysed by cysteine synthase: A3224_15195.
L-Serine <=> 5,10-Methylenetetrahydromethanopterin. L-Serine + 5,6,7,8-Tetrahydromethanopterin <=> 5,10-Methylenetetrahydromethanopterin + Glycine + H2O (R09099, EC 2.1.2.1). Catalysed by glycine hydroxymethyltransferase: glyA.
2-Phospho-D-glycerate <=> 3-Phospho-D-glycerate (R01518, EC 5.4.2.12). Catalysed by 2,3-bisphosphoglycerate-independent phosphoglycerate mutase: A3224_14920.
alpha-D-Glucose 6-phosphate <=> beta-D-Fructose 6-phosphate (R02740, EC 5.3.1.9). Catalysed by glucose-6-phosphate isomerase: A3224_05515, A3224_11515.
4-Maleylacetoacetate <=> 4-Fumarylacetoacetate (R03181, EC 5.2.1.2). Catalysed by maleylacetoacetate isomerase: A3224_07130.
4-Hydroxybenzoate <=> Phenol. 4-Hydroxybenzoate <=> Phenol + CO2 (R01238, EC 4.1.1.61). Catalysed by flavin prenyltransferase: A3224_04235.
4-Hydroxybenzoate <=> 4-Hydroxybenzoyl-CoA. ATP + 4-Hydroxybenzoate + CoA <=> AMP + Diphosphate + 4-Hydroxybenzoyl-CoA (R01300, EC 6.2.1.27). Catalysed by 4-hydroxybenzoate-CoA ligase: A3224_01560.
4-Hydroxybenzoate <=> 4-Hydroxybenzoyl-CoA. 4-Hydroxybenzoyl-CoA + H2O <=> 4-Hydroxybenzoate + CoA (R01301, EC 3.1.2.23). Catalysed by 4-hydroxybenzoyl-CoA thioesterase: A3224_03380.
Benzoate <=> Benzoyl-CoA. ATP + Benzoate + CoA <=> AMP + Diphosphate + Benzoyl-CoA (R01422, EC 6.2.1.25). Catalysed by 4-hydroxybenzoate-CoA ligase: A3224_01560.
S-(Hydroxymethyl)glutathione <=> S-Formylglutathione. S-(Hydroxymethyl)glutathione + NAD+ <=> S-Formylglutathione + NADH + H+ (R06983, EC 1.1.1.284). Catalysed by S-(hydroxymethyl)glutathione dehydrogenase / alcohol dehydrogenase: A3224_16125.
S-Formylglutathione <=> Formate. S-Formylglutathione + H2O <=> Formate + Glutathione (R00527, EC 3.1.2.12). Catalysed by S-formylglutathione hydrolase: A3224_03470, A3224_16130.
2-Dehydro-3-deoxy-D-gluconate <=> (4S)-4,6-Dihydroxy-2,5-dioxohexanoate. 2-Dehydro-3-deoxy-D-gluconate + NAD+ <=> (4S)-4,6-Dihydroxy-2,5-dioxohexanoate + NADH + H+ (R01542, EC 1.1.1.127). Catalysed by 2-dehydro-3-deoxy-D-gluconate 5-dehydrogenase: A3224_10065.
L-Aspartate 4-semialdehyde <=> (2S,4S)-4-Hydroxy-2,3,4,5-tetrahydrodipicolinate. L-Aspartate 4-semialdehyde + Pyruvate <=> (2S,4S)-4-Hydroxy-2,3,4,5-tetrahydrodipicolinate + H2O (R10147, EC 4.3.3.7). Catalysed by 4-hydroxy-tetrahydrodipicolinate synthase: A3224_12230.
3-Hydroxypimeloyl-CoA <=> 3-Oxopimeloyl-CoA. 3-Hydroxypimeloyl-CoA + NAD+ <=> 3-Oxopimeloyl-CoA + NADH + H+ (R05305, EC 1.1.1.35). Catalysed by 3-hydroxyacyl-CoA dehydrogenase / enoyl-CoA hydratase / 3-hydroxybutyryl-CoA epimerase / enoyl-CoA isomerase: fadB.
3-Oxopimeloyl-CoA <=> Glutaryl-CoA. 3-Oxopimeloyl-CoA + CoA <=> Glutaryl-CoA + Acetyl-CoA (R05586, EC 2.3.1.16). Catalysed by acetyl-CoA acyltransferase: fadA.
Ammonia <=> L-Glutamine. ATP + L-Glutamate + Ammonia <=> ADP + Orthophosphate + L-Glutamine (R00253, EC 6.3.1.2). Catalysed by glutamine synthetase: A3224_06790, A3224_07855, glnA (A3224_15295).
3'-Phosphoadenylyl sulfate <=> Adenylyl sulfate. 3'-Phosphoadenylyl sulfate + H2O <=> Adenylyl sulfate + Orthophosphate (R00508, EC 3.1.3.7). Catalysed by 3'(2'), 5'-bisphosphate nucleotidase: A3224_15190.
O-Succinyl-L-homoserine + Hydrogen sulfide <=> L-Homocysteine + Succinate (R01288, EC 2.5.1.-). Catalysed by O-succinylhomoserine sulfhydrylase: A3224_05735.
Thiosulfate <=> Sulfite. Thiosulfate + Cyanide ion <=> Sulfite + Thiocyanate (R01931, EC 2.8.1.1). Catalysed by thiosulfate/3-mercaptopyruvate sulfurtransferase: A3224_01110, A3224_07420.
D-Glucose 1-phosphate <=> UDP-glucose. UTP + D-Glucose 1-phosphate <=> Diphosphate + UDP-glucose (R00289, EC 2.7.7.9). Catalysed by UTP--glucose-1-phosphate uridylyltransferase: A3224_02645.
UDP-glucose <=> UDP-glucuronate. UDP-glucose + H2O + 2 NAD+ <=> UDP-glucuronate + 2 NADH + 2 H+ (R00286, EC 1.1.1.22). Catalysed by UDPglucose 6-dehydrogenase: A3224_13925.
O-Phospho-L-serine <=> L-Serine. O-Phospho-L-serine + H2O <=> L-Serine + Orthophosphate (R00582, EC 3.1.3.3). Catalysed by phosphoserine phosphatase: A3224_01625.
(R)-Lactate <=> Pyruvate. (R)-Lactate + NAD+ <=> Pyruvate + NADH + H+ (R00704, EC 1.1.1.28). Catalysed by D-lactate dehydrogenase: A3224_06480.
Ethanol <=> Acetaldehyde. Ethanol + NAD+ <=> Acetaldehyde + NADH + H+ (R00754, EC 1.1.1.1). Catalysed by S-(hydroxymethyl)glutathione dehydrogenase / alcohol dehydrogenase: A3224_16125; alcohol dehydrogenase: A3224_01785.
D-Fructose 1-phosphate <=> Glycerone phosphate. D-Fructose 1-phosphate <=> Glycerone phosphate + D-Glyceraldehyde (R02568, EC 4.1.2.13). Catalysed by fructose-bisphosphate aldolase, class I: A3224_10020; fructose-bisphosphate aldolase, class II: A3224_14440; fructose-bisphosphate aldolase, class I: A3224_01565.
beta-D-Glucose <=> beta-D-Glucose 6-phosphate. ATP + beta-D-Glucose <=> ADP + beta-D-Glucose 6-phosphate (R01600, EC 2.7.1.2). Catalysed by glucokinase: A3224_13685.
alpha-D-Glucose <=> alpha-D-Glucose 6-phosphate. ATP + alpha-D-Glucose <=> ADP + alpha-D-Glucose 6-phosphate (R01786, EC 2.7.1.2). Catalysed by glucokinase: A3224_13685.
D-Glucose 1-phosphate <=> alpha-D-Glucose 6-phosphate (R00959, EC 5.4.2.2). Catalysed by phosphomannomutase / phosphoglucomutase: A3224_15835.
Butanoyl-CoA <=> Crotonoyl-CoA. Butanoyl-CoA + NAD+ <=> Crotonoyl-CoA + NADH + H+ (R01171, EC 1.3.1.44). Catalysed by enoyl-[acyl-carrier protein] reductase / trans-2-enoyl-CoA reductase (NAD+): A3224_12250.
D-Glucuronate <=> D-Fructuronate (R01482, EC 5.3.1.12). Catalysed by glucuronate isomerase: A3224_01840.
Pyridoxamine <=> Pyridoxal. Pyridoxamine + H2O + Oxygen <=> Pyridoxal + Ammonia + Hydrogen peroxide (R01710, EC 1.4.3.5). Catalysed by pyridoxamine 5'-phosphate oxidase: A3224_05965.
Pyridoxine <=> Pyridoxal. Pyridoxine + Oxygen <=> Pyridoxal + Hydrogen peroxide (R01711, EC 1.4.3.5). Catalysed by pyridoxamine 5'-phosphate oxidase: A3224_05965.
O-Phospho-L-homoserine <=> L-Threonine. O-Phospho-L-homoserine + H2O <=> L-Threonine + Orthophosphate (R01466, EC 4.2.3.1). Catalysed by threonine synthase: A3224_06270.
L-Homoserine <=> L-Aspartate 4-semialdehyde. L-Homoserine + NAD+ <=> L-Aspartate 4-semialdehyde + NADH + H+ (R01773, EC 1.1.1.3). Catalysed by homoserine dehydrogenase: A3224_06265.
L-Homoserine <=> L-Aspartate 4-semialdehyde. L-Homoserine + NADP+ <=> L-Aspartate 4-semialdehyde + NADPH + H+ (R01775, EC 1.1.1.3). Catalysed by homoserine dehydrogenase: A3224_06265.
L-Homoserine <=> O-Succinyl-L-homoserine. Succinyl-CoA + L-Homoserine <=> CoA + O-Succinyl-L-homoserine (R01777, EC 2.3.1.46). Catalysed by homoserine O-acetyltransferase/O-succinyltransferase: metX (A3224_00915).
Pectin <=> Pectate. Pectin + n H2O <=> n Methanol + Pectate (R02362, EC 3.1.1.11). Catalysed by pectinesterase: A3224_01875.
Pectate <=> 4-(4-Deoxy-alpha-D-gluc-4-enuronosyl)-D-galacturonate. Pectate <=> 4-(4-Deoxy-alpha-D-gluc-4-enuronosyl)-D-galacturonate + Pectate (R02361, EC 4.2.2.2). Catalysed by pectate lyase: A3224_01880, A3224_01885.
(S)-Lactaldehyde <=> (S)-Lactate. (S)-Lactaldehyde + NAD+ + H2O <=> (S)-Lactate + NADH + H+ (R01446, EC 1.2.1.22). Catalysed by lactaldehyde dehydrogenase / glycolaldehyde dehydrogenase: A3224_10060, A3224_10130.
D-Mannonate <=> D-Fructuronate. D-Mannonate + NAD+ <=> D-Fructuronate + NADH + H+ (R02454, EC 1.1.1.57). Catalysed by fructuronate reductase: A3224_01835.
N-Succinyl-LL-2,6-diaminoheptanedioate <=> LL-2,6-Diaminoheptanedioate. N-Succinyl-LL-2,6-diaminoheptanedioate + H2O <=> Succinate + LL-2,6-Diaminoheptanedioate (R02734, EC 3.5.1.18). Catalysed by succinyl-diaminopimelate desuccinylase: A3224_06095.
LL-2,6-Diaminoheptanedioate <=> meso-2,6-Diaminoheptanedioate (R02735, EC 5.1.1.7). Catalysed by diaminopimelate epimerase: A3224_00850.
meso-2,6-Diaminoheptanedioate <=> L-Lysine. meso-2,6-Diaminoheptanedioate <=> L-Lysine + CO2 (R00451, EC 4.1.1.20). Catalysed by diaminopimelate decarboxylase: A3224_00855.
L-Fuculose 1-phosphate <=> (S)-Lactaldehyde + Glycerone phosphate. L-Fuculose 1-phosphate <=> Glycerone phosphate + (S)-Lactaldehyde (R02262, EC 4.1.2.17). Catalysed by L-fuculose-phosphate aldolase: A3224_01545.
3-Hydroxy-3-(4-methylpent-3-en-1-yl)glutaryl-CoA <=> 7-Methyl-3-oxo-6-octenoyl-CoA. 3-Hydroxy-3-(4-methylpent-3-en-1-yl)glutaryl-CoA <=> 7-Methyl-3-oxo-6-octenoyl-CoA + Acetate (R08090, EC 4.1.3.4). Catalysed by hydroxymethylglutaryl-CoA lyase: A3224_01660.
7-Methyl-3-oxo-6-octenoyl-CoA <=> 5-Methylhex-4-enoyl-CoA + Acetyl-CoA. 7-Methyl-3-oxo-6-octenoyl-CoA + CoA <=> 5-Methylhex-4-enoyl-CoA + Acetyl-CoA (R08091, EC 2.3.1.16). Catalysed by acetyl-CoA acyltransferase: fadA.
(2E)-5-Methylhexa-2,4-dienoyl-CoA <=> 3-Hydroxy-5-methylhex-4-enoyl-CoA. (2E)-5-Methylhexa-2,4-dienoyl-CoA + H2O <=> 3-Hydroxy-5-methylhex-4-enoyl-CoA (R08093, EC 4.2.1.17). Catalysed by 3-hydroxyacyl-CoA dehydrogenase / enoyl-CoA hydratase / 3-hydroxybutyryl-CoA epimerase / enoyl-CoA isomerase: fadB.
3-Hydroxy-5-methylhex-4-enoyl-CoA <=> 5-Methyl-3-oxo-4-hexenoyl-CoA. 3-Hydroxy-5-methylhex-4-enoyl-CoA + NAD+ <=> 5-Methyl-3-oxo-4-hexenoyl-CoA + NADH + H+ (R08094, EC 1.1.1.35). Catalysed by 3-hydroxyacyl-CoA dehydrogenase / enoyl-CoA hydratase / 3-hydroxybutyryl-CoA epimerase / enoyl-CoA isomerase: fadB.
5-Methyl-3-oxo-4-hexenoyl-CoA <=> 3-Methylcrotonyl-CoA. 5-Methyl-3-oxo-4-hexenoyl-CoA + CoA <=> 3-Methylcrotonyl-CoA + Acetyl-CoA (R08095, EC 2.3.1.16). Catalysed by acetyl-CoA acyltransferase: fadA.
O-Phospho-L-serine <=> 3-Phosphonooxypyruvate. O-Phospho-L-serine + 2-Oxoglutarate <=> 3-Phosphonooxypyruvate + L-Glutamate (R04173, EC 2.6.1.52). Catalysed by phosphoserine aminotransferase: A3224_06905.
2,3,4,5-Tetrahydrodipicolinate <=> (2S,4S)-4-Hydroxy-2,3,4,5-tetrahydrodipicolinate. 2,3,4,5-Tetrahydrodipicolinate + NAD+ + H2O <=> (2S,4S)-4-Hydroxy-2,3,4,5-tetrahydrodipicolinate + NADH + H+ (R04198, EC 1.17.1.8). Catalysed by 4-hydroxy-tetrahydrodipicolinate reductase: A3224_03615.
2,3,4,5-Tetrahydrodipicolinate <=> (2S,4S)-4-Hydroxy-2,3,4,5-tetrahydrodipicolinate. 2,3,4,5-Tetrahydrodipicolinate + NADP+ + H2O <=> (2S,4S)-4-Hydroxy-2,3,4,5-tetrahydrodipicolinate + NADPH + H+ (R04199, EC 1.17.1.8). Catalysed by 4-hydroxy-tetrahydrodipicolinate reductase: A3224_03615.
Protoanemonin <=> cis-Acetylacrylate. Protoanemonin + H2O <=> cis-Acetylacrylate (R05510, EC 3.1.1.45). Catalysed by carboxymethylenebutenolidase: A3224_05495.
2,3,4,5-Tetrahydrodipicolinate <=> N-Succinyl-2-L-amino-6-oxoheptanedioate. Succinyl-CoA + 2,3,4,5-Tetrahydrodipicolinate + H2O <=> CoA + N-Succinyl-2-L-amino-6-oxoheptanedioate (R04365, EC 2.3.1.117). Catalysed by 2,3,4,5-tetrahydropyridine-2,6-dicarboxylate N-succinyltransferase: A3224_06100.
N-Succinyl-LL-2,6-diaminoheptanedioate <=> N-Succinyl-2-L-amino-6-oxoheptanedioate. N-Succinyl-LL-2,6-diaminoheptanedioate + 2-Oxoglutarate <=> N-Succinyl-2-L-amino-6-oxoheptanedioate + L-Glutamate (R04475, EC 2.6.1.17). Catalysed by acetylornithine/N-succinyldiaminopimelate aminotransferase: A3224_05570; N-succinyldiaminopimelate aminotransferase: A3224_06115.
cis-4-Carboxymethylenebut-2-en-4-olide <=> 2-Maleylacetate. cis-4-Carboxymethylenebut-2-en-4-olide + H2O <=> 2-Maleylacetate (R03893, EC 3.1.1.45). Catalysed by carboxymethylenebutenolidase: A3224_05495.
Chloroacetaldehyde <=> Chloroacetic acid. Chloroacetaldehyde + NAD+ + H2O <=> Chloroacetic acid + NADH + H+ (R05286, EC 1.2.1.3). Catalysed by aldehyde dehydrogenase (NAD+): A3224_05955, A3224_11005.
trans-3-Chloro-2-propene-1-ol <=> trans-3-Chloroallyl aldehyde. trans-3-Chloro-2-propene-1-ol + NAD+ <=> trans-3-Chloroallyl aldehyde + NADH + H+ (R05233, EC 1.1.1.1). Catalysed by S-(hydroxymethyl)glutathione dehydrogenase / alcohol dehydrogenase: A3224_16125; alcohol dehydrogenase: A3224_01785.
trans-3-Chloroallyl aldehyde <=> trans-3-Chloroacrylic acid. trans-3-Chloroallyl aldehyde + H2O <=> trans-3-Chloroacrylic acid + 2 H+ (R05237, EC 1.2.1.3). Catalysed by aldehyde dehydrogenase (NAD+): A3224_05955, A3224_11005.
cis-3-Chloro-2-propene-1-ol <=> cis-3-Chloroallyl aldehyde. cis-3-Chloro-2-propene-1-ol + NAD+ <=> cis-3-Chloroallyl aldehyde + NADH + H+ (R05234, EC 1.1.1.1). Catalysed by S-(hydroxymethyl)glutathione dehydrogenase / alcohol dehydrogenase: A3224_16125; alcohol dehydrogenase: A3224_01785.
cis-3-Chloroallyl aldehyde <=> cis-3-Chloroacrylic acid. cis-3-Chloroallyl aldehyde + H2O <=> cis-3-Chloroacrylic acid + 2 H+ (R05238, EC 1.2.1.3). Catalysed by aldehyde dehydrogenase (NAD+): A3224_05955, A3224_11005.
Benzoylacetyl-CoA <=> Benzoyl-CoA. Benzoylacetyl-CoA + CoA <=> Benzoyl-CoA + Acetyl-CoA (R05506, EC 2.3.1.16). Catalysed by acetyl-CoA acyltransferase: fadA.
cis-2-Chloro-4-carboxymethylenebut-2-en-1,4-olide <=> 2-Chloromaleylacetate. cis-2-Chloro-4-carboxymethylenebut-2-en-1,4-olide + H2O <=> 2-Chloromaleylacetate (R05511, EC 3.1.1.45). Catalysed by carboxymethylenebutenolidase: A3224_05495.
trans-4-Carboxymethylenebut-2-en-4-olide <=> 2-Maleylacetate. trans-4-Carboxymethylenebut-2-en-4-olide + H2O <=> 2-Maleylacetate (R06838, EC 3.1.1.45). Catalysed by carboxymethylenebutenolidase: A3224_05495.
Urea-1-carboxylate <=> CO2. Urea-1-carboxylate + H2O <=> 2 CO2 + 2 Ammonia (R00005, EC 3.5.1.54). Catalysed by allophanate hydrolase: A3224_09715.
D-Mannonate <=> 2-Dehydro-3-deoxy-D-gluconate. D-Mannonate <=> 2-Dehydro-3-deoxy-D-gluconate + H2O (R05606, EC 4.2.1.8). Catalysed by mannonate dehydratase: A3224_13220.
2,5-Dichloro-carboxymethylenebut-2-en-4-olide <=> 2,5-Dichloro-4-oxohex-2-enedioate. 2,5-Dichloro-carboxymethylenebut-2-en-4-olide + H2O <=> 2,5-Dichloro-4-oxohex-2-enedioate (R06835, EC 3.1.1.45). Catalysed by carboxymethylenebutenolidase: A3224_05495.
1-Hydroxymethylnaphthalene <=> 1-Naphthaldehyde. 1-Hydroxymethylnaphthalene + NAD+ <=> 1-Naphthaldehyde + NADH + H+ (R06917, EC 1.1.1.1). Catalysed by S-(hydroxymethyl)glutathione dehydrogenase / alcohol dehydrogenase: A3224_16125; alcohol dehydrogenase: A3224_01785.
(2-Naphthyl)methanol <=> 2-Naphthaldehyde. (2-Naphthyl)methanol + NAD+ <=> 2-Naphthaldehyde + NADH + H+ (R06927, EC 1.1.1.1). Catalysed by S-(hydroxymethyl)glutathione dehydrogenase / alcohol dehydrogenase: A3224_16125; alcohol dehydrogenase: A3224_01785.
Links (R)-(+)-Citronellal and Citronellate. (R)-(+)-Citronellal + NAD+ + H2O <=> Citronellate + NADH + H+ (R08087, EC 1.2.1.-). Catalysed by citronellol/citronellal dehydrogenase: A3224_14895.
Links (S)-(-)-Citronellal and Citronellate. (S)-(-)-Citronellal + NAD+ + H2O <=> Citronellate + NADH + H+ (R08096, EC 1.2.1.-). Catalysed by citronellol/citronellal dehydrogenase: A3224_14895.
5-Fluoromuconolactone <=> 2-Maleylacetate. 5-Fluoromuconolactone + H2O <=> 2-Maleylacetate + Hydrofluoric acid (R08120, EC 3.1.1.45). Catalysed by carboxymethylenebutenolidase: A3224_05495.
4-Fluoromuconolactone <=> 2-Maleylacetate. 4-Fluoromuconolactone + H2O <=> 2-Maleylacetate + Hydrofluoric acid (R08121, EC 3.1.1.45). Catalysed by carboxymethylenebutenolidase: A3224_05495.
2,3,5-Trichlorodienelactone <=> 2,3,5-Trichloromaleylacetate. 2,3,5-Trichlorodienelactone + H2O <=> 2,3,5-Trichloromaleylacetate (R09136, EC 3.1.1.45). Catalysed by carboxymethylenebutenolidase: A3224_05495.
3-Chloro-2-methyldienelactone <=> 3-Chloro-2-methylmaleylacetate. 3-Chloro-2-methyldienelactone + H2O <=> 3-Chloro-2-methylmaleylacetate (R09220, EC 3.1.1.45). Catalysed by carboxymethylenebutenolidase: A3224_05495.
2-Chloro-5-methyl-cis-dienelactone <=> 2-Chloro-5-methylmaleylacetate. 2-Chloro-5-methyl-cis-dienelactone + H2O <=> 2-Chloro-5-methylmaleylacetate (R09222, EC 3.1.1.45). Catalysed by carboxymethylenebutenolidase: A3224_05495.
Links beta-Citronellol and (R)-(+)-Citronellal. beta-Citronellol + NAD+ <=> (R)-(+)-Citronellal + NADH + H+ (R10125, EC 1.1.1.-). Catalysed by citronellol/citronellal dehydrogenase: A3224_14895.
Links (-)-Citronellol and (S)-(-)-Citronellal. (-)-Citronellol + NAD+ <=> (S)-(-)-Citronellal + NADH + H+ (R10126, EC 1.1.1.-). Catalysed by citronellol/citronellal dehydrogenase: A3224_14895.
3,24-Dioxocholest-4-en-26-oyl-CoA <=> 3-Oxochol-4-en-24-oyl-CoA. 3,24-Dioxocholest-4-en-26-oyl-CoA + CoA <=> 3-Oxochol-4-en-24-oyl-CoA + Propanoyl-CoA (R13467, EC 2.3.1.16). Catalysed by acetyl-CoA acyltransferase: fadA.
3,22-Dioxochol-4-en-24-oyl-CoA <=> 3-Oxopregnene-20-carboxyl-CoA. 3,22-Dioxochol-4-en-24-oyl-CoA + CoA <=> 3-Oxopregnene-20-carboxyl-CoA + Acetyl-CoA (R13471, EC 2.3.1.16). Catalysed by acetyl-CoA acyltransferase: fadA.
3-[(3aS,4S,5R,7aS)-5-Hydroxy-7a-methyl-1-oxooctahydro-1H-inden-4-yl]-3-oxopropanoyl-CoA <=> (3aS,4S,5R,7aS)-5-Hydroxy-7a-methyl-1-oxooctahydro-1H-indene-4-carboxyl-CoA + Acetyl-CoA. 3-[(3aS,4S,5R,7aS)-5-Hydroxy-7a-methyl-1-oxooctahydro-1H-inden-4-yl]-3-oxopropanoyl-CoA + CoA <=> (3aS,4S,5R,7aS)-5-Hydroxy-7a-methyl-1-oxooctahydro-1H-indene-4-carboxyl-CoA + Acetyl-CoA (R13479, EC 2.3.1.16). Catalysed by acetyl-CoA acyltransferase: fadA.
9-Carboxy-6-methyl-3,7-dioxononanoyl-CoA <=> 7-Carboxy-4-methyl-5-oxoheptanoyl-CoA. 9-Carboxy-6-methyl-3,7-dioxononanoyl-CoA + CoA <=> 7-Carboxy-4-methyl-5-oxoheptanoyl-CoA + Acetyl-CoA (R13483, EC 2.3.1.16). Catalysed by acetyl-CoA acyltransferase: fadA.
Guanidine <=> Carboxyguanidine. ATP + Guanidine + HCO3- <=> ADP + Orthophosphate + Carboxyguanidine (R13626, EC 6.3.4.26). Catalysed by urea/guanidine carboxylase: A3224_09720.

Other genes on the map
A3224_01825: 5-dehydro-4-deoxy-D-glucuronate isomerase [K01815; EC 5.3.1.17]
A3224_11410: 2Fe-2S ferredoxin [K04755]
A3224_00420: cupin [K26933; EC 4.2.99.25]

Modules complete in this genome
Ectoine biosynthesis, aspartate => ectoine (M00033)
Pentose phosphate pathway (Pentose phosphate cycle) (M00004)
Pentose phosphate pathway, oxidative phase, glucose-6P => ribulose-5P (M00006)
Pentose phosphate pathway, non-oxidative phase, fructose-6P => ribose-5P (M00007)
Entner-Doudoroff pathway, glucose-6P => glyceraldehyde-3P + pyruvate (M00008)
Assimilatory sulfate reduction, sulfate => H2S (M00176)
CAM (Crassulacean acid metabolism), dark (M00168)
Methylcitrate cycle (M00982)

Related pathways
Glycolysis / Gluconeogenesis; Citrate cycle (TCA cycle); Pentose phosphate pathway; Fructose and mannose metabolism; Ascorbate and aldarate metabolism; Purine metabolism; Glycine, serine and threonine metabolism; Lysine biosynthesis; Lysine degradation; Tyrosine metabolism; Phenylalanine metabolism; Chlorocyclohexane and chlorobenzene degradation; Benzoate degradation; Fluorobenzoate degradation; Inositol phosphate metabolism; Pyruvate metabolism; Toluene degradation; Chloroalkane and chloroalkene degradation; Naphthalene degradation; Aminobenzoate degradation; Glyoxylate and dicarboxylate metabolism; Styrene degradation; Methane metabolism; Carbon fixation by Calvin cycle; Other carbon fixation pathways; Vitamin B6 metabolism; Nicotinate and nicotinamide metabolism; Atrazine degradation; Pinene, camphor and geraniol degradation; Nitrogen metabolism; Sulfur metabolism; Caprolactam degradation
